Pathway: Fatty acid metabolism - Gordonia sp. KTR9
KEGG pathway gor01212
Organism: Gordonia sp. KTR9 (Prokaryotes > Bacteria > Actinomycetota > Gordonia)
Projected from a reference pathway through KEGG orthologs, so not all of it need apply to this organism.
Class: Pathway map

## Fatty acid biosynthesis, elongation (module M00083, complete in this genome)
1. Acetyl-[acyl-carrier protein] + Malonyl-[acyl-carrier protein] => Acetoacetyl-[acp]. Acetyl-[acyl-carrier protein] + Malonyl-[acyl-carrier protein] <=> Acetoacetyl-[acp] + CO2 + Acyl-carrier protein (R04355, EC 2.3.1.-). Catalysed by fatty acid synthase, bacteria type: KTR9_1925.
2. Acetoacetyl-[acp] => (3R)-3-Hydroxybutanoyl-[acyl-carrier protein]. (3R)-3-Hydroxybutanoyl-[acyl-carrier protein] + NADP+ <=> Acetoacetyl-[acp] + NADPH + H+ (R04533, EC 1.1.1.100, 2.3.1.-). Catalysed by 3-oxoacyl-[acyl-carrier protein] reductase: KTR9_0224, KTR9_1440, KTR9_1461, KTR9_1548, KTR9_1551, KTR9_1760, KTR9_3194, KTR9_3199, KTR9_3779, KTR9_4298, KTR9_4357, KTR9_4453; fatty acid synthase, bacteria type: KTR9_1925.
3. (3R)-3-Hydroxybutanoyl-[acyl-carrier protein] => But-2-enoyl-[acyl-carrier protein]. (3R)-3-Hydroxybutanoyl-[acyl-carrier protein] <=> But-2-enoyl-[acyl-carrier protein] + H2O (R04428, EC 2.3.1.-). Catalysed by fatty acid synthase, bacteria type: KTR9_1925.
4. But-2-enoyl-[acyl-carrier protein] => Butyryl-[acp]. Butyryl-[acp] + NAD+ <=> But-2-enoyl-[acyl-carrier protein] + NADH + H+ (R04429, EC 2.3.1.-). Catalysed by fatty acid synthase, bacteria type: KTR9_1925.
5. Butyryl-[acp] + Malonyl-[acyl-carrier protein] => 3-Oxohexanoyl-[acp]. Butyryl-[acp] + Malonyl-[acyl-carrier protein] <=> 3-Oxohexanoyl-[acp] + CO2 + Acyl-carrier protein (R04952, EC 2.3.1.-). Catalysed by fatty acid synthase, bacteria type: KTR9_1925.
6. 3-Oxohexanoyl-[acp] => (3R)-3-Hydroxyhexanoyl-[acyl-carrier protein]. (3R)-3-Hydroxyhexanoyl-[acyl-carrier protein] + NADP+ <=> 3-Oxohexanoyl-[acp] + NADPH + H+ (R04953, EC 1.1.1.100, 2.3.1.-). Catalysed by 3-oxoacyl-[acyl-carrier protein] reductase: KTR9_0224, KTR9_1440, KTR9_1461, KTR9_1548, KTR9_1551, KTR9_1760, KTR9_3194, KTR9_3199, KTR9_3779, KTR9_4298, KTR9_4357, KTR9_4453; fatty acid synthase, bacteria type: KTR9_1925.
7. (3R)-3-Hydroxyhexanoyl-[acyl-carrier protein] => trans-Hex-2-enoyl-[acp]. (3R)-3-Hydroxyhexanoyl-[acyl-carrier protein] <=> trans-Hex-2-enoyl-[acp] + H2O (R04954, EC 2.3.1.-). Catalysed by fatty acid synthase, bacteria type: KTR9_1925.
8. trans-Hex-2-enoyl-[acp] => Hexanoyl-[acp]. Hexanoyl-[acp] + NAD+ <=> trans-Hex-2-enoyl-[acp] + NADH + H+ (R04955, EC 2.3.1.-). Catalysed by fatty acid synthase, bacteria type: KTR9_1925.
9. Hexanoyl-[acp] + Malonyl-[acyl-carrier protein] => 3-Oxooctanoyl-[acp]. Hexanoyl-[acp] + Malonyl-[acyl-carrier protein] <=> 3-Oxooctanoyl-[acp] + CO2 + Acyl-carrier protein (R04957, EC 2.3.1.-). Catalysed by fatty acid synthase, bacteria type: KTR9_1925.
10. 3-Oxooctanoyl-[acp] => (3R)-3-Hydroxyoctanoyl-[acyl-carrier protein]. (3R)-3-Hydroxyoctanoyl-[acyl-carrier protein] + NADP+ <=> 3-Oxooctanoyl-[acp] + NADPH + H+ (R04536, EC 1.1.1.100, 2.3.1.-). Catalysed by 3-oxoacyl-[acyl-carrier protein] reductase: KTR9_0224, KTR9_1440, KTR9_1461, KTR9_1548, KTR9_1551, KTR9_1760, KTR9_3194, KTR9_3199, KTR9_3779, KTR9_4298, KTR9_4357, KTR9_4453; fatty acid synthase, bacteria type: KTR9_1925.
11. (3R)-3-Hydroxyoctanoyl-[acyl-carrier protein] => trans-Oct-2-enoyl-[acp]. (3R)-3-Hydroxyoctanoyl-[acyl-carrier protein] <=> trans-Oct-2-enoyl-[acp] + H2O (R04537, EC 2.3.1.-). Catalysed by fatty acid synthase, bacteria type: KTR9_1925.
12. trans-Oct-2-enoyl-[acp] => Octanoyl-[acp]. Octanoyl-[acp] + NAD+ <=> trans-Oct-2-enoyl-[acp] + NADH + H+ (R04958, EC 2.3.1.-). Catalysed by fatty acid synthase, bacteria type: KTR9_1925.
13. Octanoyl-[acp] + Malonyl-[acyl-carrier protein] => 3-Oxodecanoyl-[acp]. Octanoyl-[acp] + Malonyl-[acyl-carrier protein] <=> 3-Oxodecanoyl-[acp] + CO2 + Acyl-carrier protein (R04960, EC 2.3.1.-). Catalysed by fatty acid synthase, bacteria type: KTR9_1925.
14. 3-Oxodecanoyl-[acp] => (3R)-3-Hydroxydecanoyl-[acyl-carrier protein]. (3R)-3-Hydroxydecanoyl-[acyl-carrier protein] + NADP+ <=> 3-Oxodecanoyl-[acp] + NADPH (R04534, EC 1.1.1.100, 2.3.1.-). Catalysed by 3-oxoacyl-[acyl-carrier protein] reductase: KTR9_0224, KTR9_1440, KTR9_1461, KTR9_1548, KTR9_1551, KTR9_1760, KTR9_3194, KTR9_3199, KTR9_3779, KTR9_4298, KTR9_4357, KTR9_4453; fatty acid synthase, bacteria type: KTR9_1925.
15. (3R)-3-Hydroxydecanoyl-[acyl-carrier protein] => trans-Dec-2-enoyl-[acp]. (3R)-3-Hydroxydecanoyl-[acyl-carrier protein] <=> trans-Dec-2-enoyl-[acp] + H2O (R04535, EC 2.3.1.-). Catalysed by fatty acid synthase, bacteria type: KTR9_1925.
16. trans-Dec-2-enoyl-[acp] => Decanoyl-[acp]. Decanoyl-[acp] + NAD+ <=> trans-Dec-2-enoyl-[acp] + NADH + H+ (R04961, EC 2.3.1.-). Catalysed by fatty acid synthase, bacteria type: KTR9_1925.
17. Decanoyl-[acp] + Malonyl-[acyl-carrier protein] => 3-Oxododecanoyl-[acp]. Decanoyl-[acp] + Malonyl-[acyl-carrier protein] <=> 3-Oxododecanoyl-[acp] + CO2 + Acyl-carrier protein (R04963, EC 2.3.1.-). Catalysed by fatty acid synthase, bacteria type: KTR9_1925.
18. 3-Oxododecanoyl-[acp] => (3R)-3-Hydroxydodecanoyl-[acyl-carrier protein]. (3R)-3-Hydroxydodecanoyl-[acyl-carrier protein] + NADP+ <=> 3-Oxododecanoyl-[acp] + NADPH + H+ (R04964, EC 1.1.1.100, 2.3.1.-). Catalysed by 3-oxoacyl-[acyl-carrier protein] reductase: KTR9_0224, KTR9_1440, KTR9_1461, KTR9_1548, KTR9_1551, KTR9_1760, KTR9_3194, KTR9_3199, KTR9_3779, KTR9_4298, KTR9_4357, KTR9_4453; fatty acid synthase, bacteria type: KTR9_1925.
19. (3R)-3-Hydroxydodecanoyl-[acyl-carrier protein] => trans-Dodec-2-enoyl-[acp]. (3R)-3-Hydroxydodecanoyl-[acyl-carrier protein] <=> trans-Dodec-2-enoyl-[acp] + H2O (R04965, EC 2.3.1.-). Catalysed by fatty acid synthase, bacteria type: KTR9_1925.
20. trans-Dodec-2-enoyl-[acp] => Dodecanoyl-[acyl-carrier protein]. Dodecanoyl-[acyl-carrier protein] + NAD+ <=> trans-Dodec-2-enoyl-[acp] + NADH + H+ (R04724, EC 2.3.1.-). Catalysed by fatty acid synthase, bacteria type: KTR9_1925.
21. Dodecanoyl-[acyl-carrier protein] + Malonyl-[acyl-carrier protein] => 3-Oxotetradecanoyl-[acp]. Dodecanoyl-[acyl-carrier protein] + Malonyl-[acyl-carrier protein] <=> 3-Oxotetradecanoyl-[acp] + CO2 + Acyl-carrier protein (R04726, EC 2.3.1.-). Catalysed by fatty acid synthase, bacteria type: KTR9_1925.
22. 3-Oxotetradecanoyl-[acp] => (3R)-3-Hydroxytetradecanoyl-[acyl-carrier protein]. (3R)-3-Hydroxytetradecanoyl-[acyl-carrier protein] + NADP+ <=> 3-Oxotetradecanoyl-[acp] + NADPH + H+ (R04566, EC 1.1.1.100, 2.3.1.-). Catalysed by 3-oxoacyl-[acyl-carrier protein] reductase: KTR9_0224, KTR9_1440, KTR9_1461, KTR9_1548, KTR9_1551, KTR9_1760, KTR9_3194, KTR9_3199, KTR9_3779, KTR9_4298, KTR9_4357, KTR9_4453; fatty acid synthase, bacteria type: KTR9_1925.
23. (3R)-3-Hydroxytetradecanoyl-[acyl-carrier protein] => trans-Tetradec-2-enoyl-[acp]. (3R)-3-Hydroxytetradecanoyl-[acyl-carrier protein] <=> trans-Tetradec-2-enoyl-[acp] + H2O (R04568, EC 2.3.1.-). Catalysed by fatty acid synthase, bacteria type: KTR9_1925.
24. trans-Tetradec-2-enoyl-[acp] => Tetradecanoyl-[acp]. Tetradecanoyl-[acp] + NAD+ <=> trans-Tetradec-2-enoyl-[acp] + NADH + H+ (R04966, EC 2.3.1.-). Catalysed by fatty acid synthase, bacteria type: KTR9_1925.
25. Tetradecanoyl-[acp] + Malonyl-[acyl-carrier protein] => 3-Oxohexadecanoyl-[acp]. Tetradecanoyl-[acp] + Malonyl-[acyl-carrier protein] <=> 3-Oxohexadecanoyl-[acp] + CO2 + Acyl-carrier protein (R04968, EC 2.3.1.-). Catalysed by fatty acid synthase, bacteria type: KTR9_1925.
26. 3-Oxohexadecanoyl-[acp] => (3R)-3-Hydroxypalmitoyl-[acyl-carrier protein]. (3R)-3-Hydroxypalmitoyl-[acyl-carrier protein] + NADP+ <=> 3-Oxohexadecanoyl-[acp] + NADPH + H+ (R04543, EC 1.1.1.100, 2.3.1.-). Catalysed by 3-oxoacyl-[acyl-carrier protein] reductase: KTR9_0224, KTR9_1440, KTR9_1461, KTR9_1548, KTR9_1551, KTR9_1760, KTR9_3194, KTR9_3199, KTR9_3779, KTR9_4298, KTR9_4357, KTR9_4453; fatty acid synthase, bacteria type: KTR9_1925.
27. (3R)-3-Hydroxypalmitoyl-[acyl-carrier protein] => trans-Hexadec-2-enoyl-[acp]. (3R)-3-Hydroxypalmitoyl-[acyl-carrier protein] <=> trans-Hexadec-2-enoyl-[acp] + H2O (R04544, EC 2.3.1.-). Catalysed by fatty acid synthase, bacteria type: KTR9_1925.
28. trans-Hexadec-2-enoyl-[acp] => Hexadecanoyl-[acp]. Hexadecanoyl-[acp] + NAD+ <=> trans-Hexadec-2-enoyl-[acp] + NADH + H+ (R04969, EC 2.3.1.-). Catalysed by fatty acid synthase, bacteria type: KTR9_1925.

## beta-Oxidation (module M00087, complete in this genome)
1. Palmitoyl-CoA => trans-Hexadec-2-enoyl-CoA. Palmitoyl-CoA + FAD <=> trans-Hexadec-2-enoyl-CoA + FADH2 (R01279, EC 1.3.3.6, 1.3.8.7, 1.3.8.8). Catalysed by acyl-CoA oxidase: KTR9_0919; acyl-CoA dehydrogenase: KTR9_0548, KTR9_0721, KTR9_0807, KTR9_1148, KTR9_1549, KTR9_3505, KTR9_3769, KTR9_4430, KTR9_4455, KTR9_4552, KTR9_4722; long-chain-acyl-CoA dehydrogenase: KTR9_0374, KTR9_0547, KTR9_1435, KTR9_2889.
2. trans-Hexadec-2-enoyl-CoA <=> (S)-3-Hydroxyhexadecanoyl-CoA. (S)-3-Hydroxyhexadecanoyl-CoA <=> trans-Hexadec-2-enoyl-CoA + H2O (R04738, EC 4.2.1.17). Catalysed by enoyl-CoA hydratase: KTR9_0809, KTR9_3312, KTR9_4097; 3-hydroxyacyl-CoA dehydrogenase / enoyl-CoA hydratase / 3-hydroxybutyryl-CoA epimerase: KTR9_4411.
3. (S)-3-Hydroxyhexadecanoyl-CoA <=> 3-Oxopalmitoyl-CoA. (S)-3-Hydroxyhexadecanoyl-CoA + NAD+ <=> 3-Oxopalmitoyl-CoA + NADH + H+ (R04737, EC 1.1.1.35). Catalysed by 3-hydroxyacyl-CoA dehydrogenase / enoyl-CoA hydratase / 3-hydroxybutyryl-CoA epimerase: KTR9_4411.
4. 3-Oxopalmitoyl-CoA <=> Tetradecanoyl-CoA + Acetyl-CoA. Tetradecanoyl-CoA + Acetyl-CoA <=> CoA + 3-Oxopalmitoyl-CoA (R03991, EC 2.3.1.16). Catalysed by acetyl-CoA acyltransferase: fadA5 (KTR9_3903), fadA6 (KTR9_3922), KTR9_0376, KTR9_1437, KTR9_1550, KTR9_2584, KTR9_2791.
5. Tetradecanoyl-CoA => trans-Tetradec-2-enoyl-CoA. Tetradecanoyl-CoA + FAD <=> trans-Tetradec-2-enoyl-CoA + FADH2 (R03990, EC 1.3.3.6, 1.3.8.7, 1.3.8.8). Catalysed by acyl-CoA oxidase: KTR9_0919; acyl-CoA dehydrogenase: KTR9_0548, KTR9_0721, KTR9_0807, KTR9_1148, KTR9_1549, KTR9_3505, KTR9_3769, KTR9_4430, KTR9_4455, KTR9_4552, KTR9_4722; long-chain-acyl-CoA dehydrogenase: KTR9_0374, KTR9_0547, KTR9_1435, KTR9_2889.
6. trans-Tetradec-2-enoyl-CoA <=> (S)-3-Hydroxytetradecanoyl-CoA. (S)-3-Hydroxytetradecanoyl-CoA <=> trans-Tetradec-2-enoyl-CoA + H2O (R04740, EC 4.2.1.17). Catalysed by enoyl-CoA hydratase: KTR9_0809, KTR9_3312, KTR9_4097; 3-hydroxyacyl-CoA dehydrogenase / enoyl-CoA hydratase / 3-hydroxybutyryl-CoA epimerase: KTR9_4411.
7. (S)-3-Hydroxytetradecanoyl-CoA <=> 3-Oxotetradecanoyl-CoA. (S)-3-Hydroxytetradecanoyl-CoA + NAD+ <=> 3-Oxotetradecanoyl-CoA + NADH (R04739, EC 1.1.1.35). Catalysed by 3-hydroxyacyl-CoA dehydrogenase / enoyl-CoA hydratase / 3-hydroxybutyryl-CoA epimerase: KTR9_4411.
8. 3-Oxotetradecanoyl-CoA <=> Lauroyl-CoA + Acetyl-CoA. Lauroyl-CoA + Acetyl-CoA <=> CoA + 3-Oxotetradecanoyl-CoA (R03858, EC 2.3.1.16). Catalysed by acetyl-CoA acyltransferase: fadA5, fadA6, KTR9_0376, KTR9_1437, KTR9_1550, KTR9_2584, KTR9_2791.
9. Lauroyl-CoA => 2-trans-Dodecenoyl-CoA. Lauroyl-CoA + FAD <=> 2-trans-Dodecenoyl-CoA + FADH2 (R03857, EC 1.3.3.6, 1.3.8.7, 1.3.8.8). Catalysed by acyl-CoA oxidase: KTR9_0919; acyl-CoA dehydrogenase: KTR9_0548, KTR9_0721, KTR9_0807, KTR9_1148, KTR9_1549, KTR9_3505, KTR9_3769, KTR9_4430, KTR9_4455, KTR9_4552, KTR9_4722; long-chain-acyl-CoA dehydrogenase: KTR9_0374, KTR9_0547, KTR9_1435, KTR9_2889.
10. 2-trans-Dodecenoyl-CoA <=> (S)-3-Hydroxydodecanoyl-CoA. (S)-3-Hydroxydodecanoyl-CoA <=> 2-trans-Dodecenoyl-CoA + H2O (R04170, EC 4.2.1.17). Catalysed by enoyl-CoA hydratase: KTR9_0809, KTR9_3312, KTR9_4097; 3-hydroxyacyl-CoA dehydrogenase / enoyl-CoA hydratase / 3-hydroxybutyryl-CoA epimerase: KTR9_4411.
11. (S)-3-Hydroxydodecanoyl-CoA <=> 3-Oxododecanoyl-CoA. (S)-3-Hydroxydodecanoyl-CoA + NAD+ <=> 3-Oxododecanoyl-CoA + NADH + H+ (R04741, EC 1.1.1.35). Catalysed by 3-hydroxyacyl-CoA dehydrogenase / enoyl-CoA hydratase / 3-hydroxybutyryl-CoA epimerase: KTR9_4411.
12. 3-Oxododecanoyl-CoA <=> Decanoyl-CoA + Acetyl-CoA. Decanoyl-CoA + Acetyl-CoA <=> CoA + 3-Oxododecanoyl-CoA (R04742, EC 2.3.1.16). Catalysed by acetyl-CoA acyltransferase: fadA5, fadA6, KTR9_0376, KTR9_1437, KTR9_1550, KTR9_2584, KTR9_2791.
13. Decanoyl-CoA => trans-Dec-2-enoyl-CoA. Decanoyl-CoA + FAD <=> trans-Dec-2-enoyl-CoA + FADH2 (R04754, EC 1.3.3.6, 1.3.8.7, 1.3.8.8). Catalysed by acyl-CoA oxidase: KTR9_0919; acyl-CoA dehydrogenase: KTR9_0548, KTR9_0721, KTR9_0807, KTR9_1148, KTR9_1549, KTR9_3505, KTR9_3769, KTR9_4430, KTR9_4455, KTR9_4552, KTR9_4722; long-chain-acyl-CoA dehydrogenase: KTR9_0374, KTR9_0547, KTR9_1435, KTR9_2889.
14. trans-Dec-2-enoyl-CoA <=> (S)-Hydroxydecanoyl-CoA. (S)-Hydroxydecanoyl-CoA <=> trans-Dec-2-enoyl-CoA + H2O (R04744, EC 4.2.1.17). Catalysed by enoyl-CoA hydratase: KTR9_0809, KTR9_3312, KTR9_4097; 3-hydroxyacyl-CoA dehydrogenase / enoyl-CoA hydratase / 3-hydroxybutyryl-CoA epimerase: KTR9_4411.
15. (S)-Hydroxydecanoyl-CoA <=> 3-Oxodecanoyl-CoA. Reaction R04743. No gene is listed for this step.
16. 3-Oxodecanoyl-CoA <=> Octanoyl-CoA + Acetyl-CoA. Octanoyl-CoA + Acetyl-CoA <=> CoA + 3-Oxodecanoyl-CoA (R03778, EC 2.3.1.16). Catalysed by acetyl-CoA acyltransferase: fadA5, fadA6, KTR9_0376, KTR9_1437, KTR9_1550, KTR9_2584, KTR9_2791.
17. Octanoyl-CoA => trans-Oct-2-enoyl-CoA. Octanoyl-CoA + FAD <=> trans-Oct-2-enoyl-CoA + FADH2 (R03777, EC 1.3.3.6, 1.3.8.7, 1.3.8.8). Catalysed by acyl-CoA oxidase: KTR9_0919; acyl-CoA dehydrogenase: KTR9_0548, KTR9_0721, KTR9_0807, KTR9_1148, KTR9_1549, KTR9_3505, KTR9_3769, KTR9_4430, KTR9_4455, KTR9_4552, KTR9_4722; long-chain-acyl-CoA dehydrogenase: KTR9_0374, KTR9_0547, KTR9_1435, KTR9_2889.
18. trans-Oct-2-enoyl-CoA <=> (S)-3-Hydroxyoctanoyl-CoA. (S)-3-Hydroxyoctanoyl-CoA <=> trans-Oct-2-enoyl-CoA + H2O (R04746, EC 4.2.1.17). Catalysed by enoyl-CoA hydratase: KTR9_0809, KTR9_3312, KTR9_4097; 3-hydroxyacyl-CoA dehydrogenase / enoyl-CoA hydratase / 3-hydroxybutyryl-CoA epimerase: KTR9_4411.
19. (S)-3-Hydroxyoctanoyl-CoA <=> 3-Oxooctanoyl-CoA. (S)-3-Hydroxyoctanoyl-CoA + NAD+ <=> 3-Oxooctanoyl-CoA + NADH + H+ (R04745, EC 1.1.1.35). Catalysed by 3-hydroxyacyl-CoA dehydrogenase / enoyl-CoA hydratase / 3-hydroxybutyryl-CoA epimerase: KTR9_4411.
20. 3-Oxooctanoyl-CoA <=> Hexanoyl-CoA + Acetyl-CoA. Hexanoyl-CoA + Acetyl-CoA <=> CoA + 3-Oxooctanoyl-CoA (R04747, EC 2.3.1.16). Catalysed by acetyl-CoA acyltransferase: fadA5, fadA6, KTR9_0376, KTR9_1437, KTR9_1550, KTR9_2584, KTR9_2791.
21. Hexanoyl-CoA => trans-Hex-2-enoyl-CoA. Hexanoyl-CoA + FAD <=> trans-Hex-2-enoyl-CoA + FADH2 (R04751, EC 1.3.3.6, 1.3.8.7, 1.3.8.8). Catalysed by acyl-CoA oxidase: KTR9_0919; acyl-CoA dehydrogenase: KTR9_0548, KTR9_0721, KTR9_0807, KTR9_1148, KTR9_1549, KTR9_3505, KTR9_3769, KTR9_4430, KTR9_4455, KTR9_4552, KTR9_4722; long-chain-acyl-CoA dehydrogenase: KTR9_0374, KTR9_0547, KTR9_1435, KTR9_2889.
22. trans-Hex-2-enoyl-CoA <=> (S)-Hydroxyhexanoyl-CoA. (S)-Hydroxyhexanoyl-CoA <=> trans-Hex-2-enoyl-CoA + H2O (R04749, EC 4.2.1.17). Catalysed by enoyl-CoA hydratase: KTR9_0809, KTR9_3312, KTR9_4097; 3-hydroxyacyl-CoA dehydrogenase / enoyl-CoA hydratase / 3-hydroxybutyryl-CoA epimerase: KTR9_4411.
23. (S)-Hydroxyhexanoyl-CoA <=> 3-Oxohexanoyl-CoA. (S)-Hydroxyhexanoyl-CoA + NAD+ <=> 3-Oxohexanoyl-CoA + NADH + H+ (R04748, EC 1.1.1.35). Catalysed by 3-hydroxyacyl-CoA dehydrogenase / enoyl-CoA hydratase / 3-hydroxybutyryl-CoA epimerase: KTR9_4411.
24. 3-Oxohexanoyl-CoA <=> Butanoyl-CoA + Acetyl-CoA. Acetyl-CoA + Butanoyl-CoA <=> CoA + 3-Oxohexanoyl-CoA (R01177, EC 2.3.1.16, 2.3.1.9). Catalysed by acetyl-CoA C-acetyltransferase: KTR9_0566, KTR9_1441, KTR9_1543, KTR9_1591, KTR9_1885, KTR9_2811, KTR9_2852, KTR9_3400, ltp3 (KTR9_3898), fadA5, fadA6, KTR9_4095, KTR9_4297, KTR9_4356, KTR9_4412; acetyl-CoA acyltransferase: fadA5, fadA6, KTR9_0376, KTR9_1437, KTR9_1550, KTR9_2584, KTR9_2791.
25. Butanoyl-CoA <=> Crotonoyl-CoA. Butanoyl-CoA + FAD <=> FADH2 + Crotonoyl-CoA (R01175, EC 1.3.3.6, 1.3.8.7). Catalysed by acyl-CoA oxidase: KTR9_0919; acyl-CoA dehydrogenase: KTR9_0548, KTR9_0721, KTR9_0807, KTR9_1148, KTR9_1549, KTR9_3505, KTR9_3769, KTR9_4430, KTR9_4455, KTR9_4552, KTR9_4722.
26. Crotonoyl-CoA <=> (S)-3-Hydroxybutanoyl-CoA. (S)-3-Hydroxybutanoyl-CoA <=> Crotonoyl-CoA + H2O (R03026, EC 4.2.1.17). Catalysed by enoyl-CoA hydratase: KTR9_0809, KTR9_3312, KTR9_4097; 3-hydroxyacyl-CoA dehydrogenase / enoyl-CoA hydratase / 3-hydroxybutyryl-CoA epimerase: KTR9_4411.
27. (S)-3-Hydroxybutanoyl-CoA <=> Acetoacetyl-CoA. (S)-3-Hydroxybutanoyl-CoA + NAD+ <=> Acetoacetyl-CoA + NADH + H+ (R01975, EC 1.1.1.35). Catalysed by 3-hydroxyacyl-CoA dehydrogenase / enoyl-CoA hydratase / 3-hydroxybutyryl-CoA epimerase: KTR9_4411.
28. Acetoacetyl-CoA <=> Acetyl-CoA. 2 Acetyl-CoA <=> CoA + Acetoacetyl-CoA (R00238, EC 2.3.1.16, 2.3.1.9). Catalysed by acetyl-CoA C-acetyltransferase: KTR9_0566, KTR9_1441, KTR9_1543, KTR9_1591, KTR9_1885, KTR9_2811, KTR9_2852, KTR9_3400, ltp3, fadA5, fadA6, KTR9_4095, KTR9_4297, KTR9_4356, KTR9_4412; acetyl-CoA acyltransferase: fadA5, fadA6, KTR9_0376, KTR9_1437, KTR9_1550, KTR9_2584, KTR9_2791.

## Fatty acid biosynthesis, initiation (module M00082, complete in this genome)
1. Acetyl-CoA => Malonyl-CoA. ATP + Acetyl-CoA + HCO3- <=> ADP + Orthophosphate + Malonyl-CoA (R00742, EC 6.4.1.2). Catalysed by acetyl-CoA carboxylase biotin carboxyl carrier protein: KTR9_3552; acetyl-CoA/propionyl-CoA/long-chain acyl-CoA carboxylase, biotin carboxylase, biotin carboxyl carrier protein: KTR9_1770; acetyl-CoA/propionyl-CoA carboxylase carboxyl transferase subunit: KTR9_3117.
2. Malonyl-CoA => Malonyl-[acyl-carrier protein]. Malonyl-CoA + Acyl-carrier protein <=> CoA + Malonyl-[acyl-carrier protein] (R01626, EC 2.3.1.39, 2.3.1.-). Catalysed by [acyl-carrier-protein] S-malonyltransferase: KTR9_3114; fatty acid synthase, bacteria type: KTR9_1925.
3. From the substrate of step 1: Acetyl-CoA => Acetyl-[acyl-carrier protein]. Acetyl-CoA + Acyl-carrier protein <=> CoA + Acetyl-[acyl-carrier protein] (R01624, EC 2.3.1.-). Catalysed by fatty acid synthase, bacteria type: KTR9_1925.
4. Acetyl-[acyl-carrier protein] + Malonyl-[acyl-carrier protein] => Acetoacetyl-[acp]. Reaction R04355 (KTR9_1925), as in step 1 of module M00083.
Alternative to steps 3-4: Acetyl-CoA + Malonyl-[acyl-carrier protein] => Acetoacetyl-[acp]. Acetyl-CoA + Malonyl-[acyl-carrier protein] <=> Acetoacetyl-[acp] + CoA + CO2 (R10707, EC 2.3.1.180). Catalysed by 3-oxoacyl-[acyl-carrier-protein] synthase III: KTR9_2313.

## Further reactions
(6Z,9Z,12Z,15Z,18Z,21Z)-Tetracosahexaenoyl-CoA => (2E,6Z,9Z,12Z,15Z,18Z,21Z)-Tetracosaheptaenoyl-CoA. (6Z,9Z,12Z,15Z,18Z,21Z)-Tetracosahexaenoyl-CoA + Oxygen <=> (2E,6Z,9Z,12Z,15Z,18Z,21Z)-Tetracosaheptaenoyl-CoA + Hydrogen peroxide (R07934, EC 1.3.3.6). Catalysed by acyl-CoA oxidase: KTR9_0919.
(6Z,9Z,12Z,15Z,18Z)-Tetracosapentaenoyl-CoA => (2E,6Z,9Z,12Z,15Z,18Z)-Tetracosahexaenoyl-CoA. (6Z,9Z,12Z,15Z,18Z)-Tetracosapentaenoyl-CoA + Oxygen <=> (2E,6Z,9Z,12Z,15Z,18Z)-Tetracosahexaenoyl-CoA + Hydrogen peroxide (R07950, EC 1.3.3.6). Catalysed by acyl-CoA oxidase: KTR9_0919.
Hexadecanoic acid => Palmitoyl-CoA. ATP + Hexadecanoic acid + CoA <=> AMP + Palmitoyl-CoA + Diphosphate (R01280, EC 6.2.1.3). Catalysed by long-chain-fatty-acid---CoA ligase: KTR9_0304, KTR9_1919, KTR9_2793, KTR9_3036, KTR9_3191.
Hexadecanoyl-[acp] => 3-Oxostearoyl-[acp]. Hexadecanoyl-[acp] + Malonyl-[acyl-carrier protein] <=> 3-Oxostearoyl-[acp] + Acyl-carrier protein + CO2 (R07762, EC 2.3.1.-). Catalysed by fatty acid synthase, bacteria type: KTR9_1925.
3-Oxostearoyl-[acp] => (3R)-3-Hydroxyoctadecanoyl-[acyl-carrier protein]. 3-Oxostearoyl-[acp] + NADPH + H+ <=> (3R)-3-Hydroxyoctadecanoyl-[acyl-carrier protein] + NADP+ (R07763, EC 1.1.1.100, 2.3.1.-). Catalysed by 3-oxoacyl-[acyl-carrier protein] reductase: KTR9_0224, KTR9_1440, KTR9_1461, KTR9_1548, KTR9_1551, KTR9_1760, KTR9_3194, KTR9_3199, KTR9_3779, KTR9_4298, KTR9_4357, KTR9_4453; fatty acid synthase, bacteria type: KTR9_1925.
(3R)-3-Hydroxyoctadecanoyl-[acyl-carrier protein] => (2E)-Octadecenoyl-[acp]. (3R)-3-Hydroxyoctadecanoyl-[acyl-carrier protein] <=> (2E)-Octadecenoyl-[acp] + H2O (R07764, EC 2.3.1.-). Catalysed by fatty acid synthase, bacteria type: KTR9_1925.
(2E)-Octadecenoyl-[acp] => Octadecanoyl-[acyl-carrier protein]. (2E)-Octadecenoyl-[acp] + NADH + H+ <=> Octadecanoyl-[acyl-carrier protein] + NAD+ (R07765, EC 2.3.1.-). Catalysed by fatty acid synthase, bacteria type: KTR9_1925.
Links Octadecanoyl-[acyl-carrier protein] and Oleoyl-[acyl-carrier protein]. Octadecanoyl-[acyl-carrier protein] + 2 Reduced ferredoxin + Oxygen + 2 H+ <=> Oleoyl-[acyl-carrier protein] + 2 Oxidized ferredoxin + 2 H2O (R03370, EC 1.14.19.2). Catalysed by acyl-[acyl-carrier protein] desaturase: KTR9_2066, KTR9_3848.
Hexadecanoyl-[acp] => Palmitoyl-CoA. Hexadecanoyl-[acp] + CoA <=> Palmitoyl-CoA + Acyl-carrier protein (R10700, EC 2.3.1.-). Catalysed by fatty acid synthase, bacteria type: KTR9_1925.
Links Stearoyl-CoA and Oleoyl-CoA. Stearoyl-CoA + NADPH + H+ + Oxygen <=> Oleoyl-CoA + NADP+ + 2 H2O (R12048, EC 1.14.19.-). Catalysed by NADPH-dependent stearoyl-CoA 9-desaturase: KTR9_1496, KTR9_3600, KTR9_3601, KTR9_3973, KTR9_4081; stearoyl-CoA 9-desaturase NADPH oxidoreductase: KTR9_1497, KTR9_3603, KTR9_3974.

## Modules complete in this genome
beta-Oxidation, acyl-CoA synthesis (M00086)
Fatty acid biosynthesis, initiation (M00082)
Fatty acid biosynthesis, elongation (M00083)
beta-Oxidation (M00087)
